Reactions with no subsystem in Pseudomonas aeruginosa PACS2
Subsystem of AGORA2 Pseudomonas aeruginosa PACS2, a genome-scale metabolic model of Pseudomonas aeruginosa PACS2, version 2.01. It holds 5 reactions and 4 genes.

reaction | equation | compartment | EC | gene rule | PMID
trans-cinnamate,NADPH:oxygen oxidoreductase (4-hydroxylating) | trans-Cinnamate + H+ + NADPH + O2 → trans-4-coumarate + H2O + NADP+ | cytoplasm | - | WP_003104713.1 | -
(-)-Ephedrine:NAD+ 2-oxidoreductase | Ephedrine + NAD+ ⇌ 2 H+ + NADH + (R)-2-Methylimino-1-phenylpropan-1-ol | cytoplasm | - | A0K_RS09195 | -
(5Z,8Z,11Z,14Z,17Z)-eicosapentaenoate delta8,11-delta7,9-isomerase | timnodonic acid C20:5, n-3 ⇌ (5Z,7E,9E,14Z,17Z)-Eicosapentaenoate | cytoplasm | - | WP_003117652.1_A or WP_003117652.1_B | -
trans-cinnamate,NADPH:oxygen oxidoreductase (4-hydroxylating) | Cinnamoyl-CoA + NADPH + O2 → 4-coumaroyl-CoA(4-) + H2O + NADP+ | cytoplasm | - | WP_003104713.1 | -
bio1 | 0.0079397 10-Formyltetrahydrofolate + 0.0079397 2-Demethylmenaquinone 8 + 0.0079397 5-Methyltetrahydrofolate + 0.0079397 acyl carrier protein + 0.0018061 Peptidoglycan polymer (n subunits) + 0.0079397 Adenosylcobalamin + 0.26756 L-alanine + 0.0079397 S-Adenosyl-L-methionine + 0.1934 L-arginine + 0.14833 L-asparagine + 0.14833 L-aspartate + 41.2914 ATP + 0.0079397 calcium(2+) + 0.0079397 Chloride + 0.0085871 cardiolipin (tetraoctadecanoyl, n-C18:0) + 0.0085871 cardiolipin (14-methyl-hexadecanoyl, anteiso-C17) + 0.0085871 cardiolipin (15-methyl-hexadecanoyl, iso-C17) + 0.0079397 CoA + 0.0079397 Co2+ + 0.025039 core oligosaccharide lipid A + 0.026124 CTP + 0.0079397 Cu2+ + 0.056954 L-cysteine + 0.0090548 dATP + 0.017814 dCTP + 0.017814 dGTP + DNA replication + 0.02504 dTDP-L-rhamnose + 0.0090548 dTTP + 0.0079397 FAD + 0.0079397 Fe2+ + 0.0079397 Fe3+ + 0.261 L-glutamine + 0.261 L-glutamate + 0.40933 Glycine + 0.0079397 Reduced glutathione + 0.042403 GTP + 41.257 H+ + 0.081948 L-histidine + 0.27043 L-isoleucine + 0.0079397 potassium + 0.02504 KDO(2)-lipid IV(A) with laurate + 0.34746 L-leucine + 0.3237 L-lysine + 0.1135 L-methionine + 0.0079397 magnesium + 0.0079397 Mn2+ + 0.0079397 Menaquinone 8 + 0.0079397 NAD+ + 0.0079397 NADP+ + 0.0085871 phosphatidylethanolamine (dioctadecanoyl, n-C18:0) + 0.0085871 Phosphatidylethanolamine (14-methyl-hexadecanoyl, anteiso-C17) + 0.0085871 Phosphatidylethanolamine (15-methyl-hexadecanoyl, iso-C17) + 0.0085871 Phosphatidylglycerol (dioctadecanoyl, n-C18:0) + 0.0085871 Phosphatidylglycerol (14-methyl-hexadecanoyl, anteiso-C17) + 0.0085871 Phosphatidylglycerol (15-methyl-hexadecanoyl, iso-C17) + 0.17619 L-phenylalanine + 0.0079397 Protoheme + 0.16103 L-proline + Protein biosynthesis + 0.0079397 Putrescine + 0.0079397 Pyridoxal 5-phosphate + 0.0079397 Ubiquinone-8 + 0.0079397 Riboflavin + RNA transcription + 0.21675 L-serine + 0.0079397 Siroheme + 0.0079397 sulfate + 0.0079397 Spermidine + 0.0079397 5,6,7,8-Tetrahydrofolate + 0.0079397 Thiamine diphosphate + 0.18684 L-threonine + 0.054496 L-tryptophan + 0.11104 L-tyrosine + 0.0018061 Undecaprenyl diphosphate + 0.028225 UTP + 0.30772 L-valine + 0.0079397 Zinc → 0.0072242 Peptidoglycan polymer (n-1 subunits) + 41.257 ADP + 0.0079397 apoprotein + Produced biomass + 0.0079397 Cobinamide + 0.0079397 5,6-Dimethylbenzimidazole + 45.354 H2O + 41.2491 phosphate + 0.18488 Diphosphate | cytoplasm | - | - | -

Genes: WP_003104713.1, A0K_RS09195, WP_003117652.1_A, WP_003117652.1_B